Folate Metabolism in an organism or community that the file does not name
Subsystem of iYLI647 (erik40021/Modeling_iGEM), a genome-scale metabolic model of an organism or community that the file does not name. It holds 29 reactions.

1. 4 amino 4 deoxychorismate synthase, EC 2.6.1.85
   chorismate + L_Glutamine → L_Glutamate + 4 amino 4 deoxychorismate  (cytoplasm)

2. 4 aminobenzoate synthase, EC 4.1.3.38
   4 amino 4 deoxychorismate → H + 4_Aminobenzoate + Pyruvate  (cytoplasm)

3. TetrahydrofolateL glutamate gamma ligase ADP forming, EC 6.3.2.17
   ATP + L_Glutamate + 5 6 7 8 Tetrahydrofolate ⇌ H + Phosphate + ADP + Tetrahydrofolyl Glu 2  (cytoplasm)

4. dihydrofolate synthase, EC 6.3.2.12, 6.3.2.17
   ATP + L_Glutamate + Dihydropteroate → H + Phosphate + ADP + 7 8 Dihydrofolate  (cytoplasm)

5. dihydrofolate reductase irreversible
   H + Nicotinamide adenine dinucleotide phosphate reduced + 7 8 Dihydrofolate → Nicotinamide adenine dinucleotide phosphate + 5 6 7 8 Tetrahydrofolate  (cytoplasm)

6. formate tetrahydrofolate ligase
   ATP + 5 6 7 8 Tetrahydrofolate + Formate → Phosphate + ADP + 10_Formyltetrahydrofolate  (cytoplasm)

7. methenyltetrahydrofolate cyclohydrolase, EC 1.5.1.15, 3.5.4.9
   H2O + 5 10 Methenyltetrahydrofolate ⇌ H + 10_Formyltetrahydrofolate  (cytoplasm)

8. dihydrofolate reductase mitochondrial, EC 1.5.1.3
   H + Nicotinamide adenine dinucleotide phosphate reduced + 7 8 Dihydrofolate → Nicotinamide adenine dinucleotide phosphate + 5 6 7 8 Tetrahydrofolate  (mitochondrion)

9. formate tetrahydrofolate ligase mitochondrial
   ATP + 5 6 7 8 Tetrahydrofolate + Formate → ADP + Phosphate + 10_Formyltetrahydrofolate  (mitochondrion)

10. Methionyl tRNA formyltransferase mitochondrial, EC 2.1.2.9
   10_Formyltetrahydrofolate + L Methionyl tRNA Met → H + 5 6 7 8 Tetrahydrofolate + N Formylmethionyl tRNA  (mitochondrion)

11. methenyltetrahydrifikate cyclohydrolase mitochondrial, EC 1.5.1.15, 3.5.4.9
   H2O + 5 10 Methenyltetrahydrofolate ⇌ H + 10_Formyltetrahydrofolate  (mitochondrion)

12. 5 formethyltetrahydrofolate cyclo ligase, EC 6.3.3.2
   ATP + 5_Formyltetrahydrofolate → Phosphate + ADP + 5 10 Methenyltetrahydrofolate  (cytoplasm)

13. methylenetetrahydrofolate dehydrogenase NADP, EC 1.5.1.5
   Nicotinamide adenine dinucleotide phosphate + 5 10 Methylenetetrahydrofolate ⇌ Nicotinamide adenine dinucleotide phosphate reduced + 5 10 Methenyltetrahydrofolate  (cytoplasm)

14. aspartate oxidase, EC 1.4.3.16
   L_Aspartate [cytoplasm] + Flavin adenine dinucleotide oxidized [mitochondrion] → H [cytoplasm] + Flavin adenine dinucleotide reduced [mitochondrion] + Iminoaspartate [cytoplasm]

15. quinolinate synthase, EC 2.5.1.72
   Dihydroxyacetone_phosphate + Iminoaspartate → 2 H2O + Phosphate + Quinolinate  (cytoplasm)

16. 5 10 methylenetetrahydrofolatereductase NADPH, EC 1.5.1.20
   2 H + Nicotinamide adenine dinucleotide phosphate reduced + 5 10 Methylenetetrahydrofolate → Nicotinamide adenine dinucleotide phosphate + 5_Methyltetrahydrofolate  (cytoplasm)

17. dihydroneopterin aldolase
   Dihydroneopterin → H + 2 Amino 4 hydroxy 6 hydroxymethyl 7 8 dihydropteridine + Glycolaldehyde  (mitochondrion)

18. dihydropteroate synthase mitochondrial
   4_Aminobenzoate + 2 Amino 4 hydroxy 6 hydroxymethyl 7 8 dihydropteridine → H2O + Dihydropteroate  (mitochondrion)

19. 2 amino 4 hydroxy 6 hydroxymethyldihydropteridine diphosphokinase mitochondrial
   ATP + 2 Amino 4 hydroxy 6 hydroxymethyl 7 8 dihydropteridine → H + AMP + 2 Amino 4 hydroxy 6 hydroxymethyl 7 8 dihydropteridine diphosphate  (mitochondrion)

20. dihydropteroate synthase mitochondrial, EC 2.5.1.15
   4_Aminobenzoate + 2 Amino 4 hydroxy 6 hydroxymethyl 7 8 dihydropteridine diphosphate → Diphosphate + Dihydropteroate  (mitochondrion)

21. 5 Formyltetrahydrofolate10 Formyltetrahydrofolate isomerase
   H2O + ATP + 5_Formyltetrahydrofolate → H + Phosphate + ADP + 10_Formyltetrahydrofolate  (cytoplasm)

22. GTP cyclohydrolase I, EC 3.5.4.16
   H2O + GTP → H + 2 Amino 4 hydroxy 6 erythro 1 2 3 trihydroxypropyl dihydropteridine triphosphate + Formate  (cytoplasm)

23. alkaline phosphatase Dihydroneopterin, EC 3.1.3.1
   3 H2O + 2 Amino 4 hydroxy 6 erythro 1 2 3 trihydroxypropyl dihydropteridine triphosphate → 2 H + 3 Phosphate + Dihydroneopterin  (cytoplasm)

24. Dihydroneopterin triphosphate pyrophosphatase, EC 3.6.1.67
   H2O + 2 Amino 4 hydroxy 6 erythro 1 2 3 trihydroxypropyl dihydropteridine triphosphate → H + Diphosphate + Dihydroneopterin_monophosphate  (cytoplasm)

25. Dihydroneopterin monophosphate dephosphorylase, EC 3.6.1, 3.6.1.-
   H2O + Dihydroneopterin_monophosphate → Phosphate + Dihydroneopterin  (cytoplasm)

26. methylenetetrahydrofolate dehydrogenase NAD, EC 1.5.1.15
   Nicotinamide adenine dinucleotide + 5 10 Methylenetetrahydrofolate → Nicotinamide adenine dinucleotide reduced + 5 10 Methenyltetrahydrofolate  (cytoplasm)

27. methylenetetrahydrofolate dehydrogenase NADP mitochondrial, EC 1.5.1.5
   Nicotinamide adenine dinucleotide phosphate + 5 10 Methylenetetrahydrofolate ⇌ Nicotinamide adenine dinucleotide phosphate reduced + 5 10 Methenyltetrahydrofolate  (mitochondrion)

28. tetrahydrofolate aminomethyltransferase mitochondrial, EC 2.1.2.10
   H2O + 5 10 Methenyltetrahydrofolate → H + 5_Formyltetrahydrofolate  (mitochondrion)

29. 5 formethyltetrahydrofolate cyclo ligase mitochondrial, EC 6.3.3.2
   ATP + 5_Formyltetrahydrofolate → ADP + Phosphate + 5 10 Methenyltetrahydrofolate  (mitochondrion)